Cardiolipin Biosynthesis CL(11:0/i-18:0/24:0/25:0) (SMP0615435)

Organism: Rattus norvegicus
Category: Metabolite Pathway / Metabolic
Propagated by homology from SMP0188633

Description
Cardiolipin (CL) is an important component of the inner mitochondrial membrane where it constitutes about 20% of the total lipid composition. It is essential for the optimal function of numerous enzymes that are involved in mitochondrial energy metabolism (Wikipedia). Cardiolipin biosynthesis occurs mainly in the mitochondria, but there also exists an alternative synthesis route for CDP-diacylglycerol that takes place in the endoplasmic reticulum. This second route may supplement this pathway. All membrane-localized enzymes are coloured dark green in the image. First, dihydroxyacetone phosphate (or glycerone phosphate) from glycolysis is used by the cytosolic enzyme glycerol-3-phosphate dehydrogenase [NAD(+)] to synthesize sn-glycerol 3-phosphate. Second, the mitochondrial outer membrane enzyme glycerol-3-phosphate acyltransferase esterifies an acyl-group to the sn-1 position of sn-glycerol 3-phosphate to form 1-acyl-sn-glycerol 3-phosphate (lysophosphatidic acid or LPA). Third, the enzyme 1-acyl-sn-glycerol-3-phosphate acyltransferase converts LPA into phosphatidic acid (PA or 1,2-diacyl-sn-glycerol 3-phosphate) by esterifying an acyl-group to the sn-2 position of the glycerol backbone. PA is then transferred to the inner mitochondrial membrane to continue cardiolipin synthesis. Fourth, magnesium-dependent phosphatidate cytidylyltransferase catalyzes the conversion of PA into CDP-diacylglycerol. Fifth, CDP-diacylglycerol--glycerol-3-phosphate 3-phosphatidyltransferase synthesizes phosphatidylglycerophosphate (PGP). Sixth, phosphatidylglycerophosphatase and protein-tyrosine phosphatase dephosphorylates PGP to form phosphatidylglycerol (PG). Last, cardiolipin synthase catalyzes the synthesis of cardiolipin by transferring a phosphatidyl group from a second CDP-diacylglycerol to PG. It requires a divalent metal cation cofactor.

References
PMID 15057822, PMID 22673903, PMID 15489334, PMID 15632090